A KEGG organism pathway
Organism: Francisella tularensis subsp. holarctica F92 (Prokaryotes > Bacteria > other Gammaproteobacteria > Francisella)
Genes are placed on KEGG's reference pathway by orthology. The organism may not use every step.
Only part of this genome's gene assignments is listed here.

## Genes
- dnaK (F92_06585): molecular chaperone DnaK [K04043]
- groEL (F92_09500): chaperonin GroEL [K04077; EC 5.6.1.7]
- F92_01440: molecular chaperone HtpG [K04079]

Name of this pathway: Integrated stress response (ISR) signaling pathway - Francisella tularensis subsp. holarctica F92
KEGG pathway fts04156
Class: Cellular Processes > Cell growth and death
